A KEGG organism pathway
Organism: Vreelandella aquamarina Althf1 (Prokaryotes > Bacteria > other Gammaproteobacteria > Vreelandella) (part 1 of 3)
Projected from a reference pathway through KEGG orthologs, so not all of it need apply to this organism.

[Reaction sequence 1]
(1) Pyruvate <=> (S)-2-Acetolactate. (S)-2-Acetolactate + CO2 <=> 2 Pyruvate (R00226, EC 2.2.1.6). Catalysed by acetolactate synthase I/II/III large subunit: HAALTHF_16870n, HAALTHF_17900n, HAALTHF_17910n; acetolactate synthase I/III small subunit: ilvH (HAALTHF_17920n).
(2) (S)-2-Acetolactate <=> 3-Hydroxy-3-methyl-2-oxobutanoic acid (R05071, EC 1.1.1.86). Catalysed by ketol-acid reductoisomerase: HAALTHF_17950n.
(3) 3-Hydroxy-3-methyl-2-oxobutanoic acid <=> (R)-2,3-Dihydroxy-3-methylbutanoate. (R)-2,3-Dihydroxy-3-methylbutanoate + NADP+ <=> 3-Hydroxy-3-methyl-2-oxobutanoic acid + NADPH + H+ (R04440, EC 1.1.1.86). Catalysed by ketol-acid reductoisomerase: HAALTHF_17950n.
Alternative to steps 2-3: (S)-2-Acetolactate => (R)-2,3-Dihydroxy-3-methylbutanoate. (R)-2,3-Dihydroxy-3-methylbutanoate + NADP+ <=> (S)-2-Acetolactate + NADPH + H+ (R04439, EC 1.1.1.86). Catalysed by ketol-acid reductoisomerase: HAALTHF_17950n.
(4) (R)-2,3-Dihydroxy-3-methylbutanoate <=> 3-Methyl-2-oxobutanoic acid. (R)-2,3-Dihydroxy-3-methylbutanoate <=> 3-Methyl-2-oxobutanoic acid + H2O (R04441, EC 4.2.1.9). Catalysed by dihydroxy-acid dehydratase: HAALTHF_26470n, HAALTHF_28700n.
(5) 3-Methyl-2-oxobutanoic acid <=> L-Valine. L-Valine + 2-Oxoglutarate <=> 3-Methyl-2-oxobutanoic acid + L-Glutamate (R01214, EC 2.6.1.42). Catalysed by branched-chain amino acid aminotransferase: HAALTHF_00900n.
(6) New starting compound: 2-Oxobutanoate <=> (S)-2-Aceto-2-hydroxybutanoate. Pyruvate + 2-Oxobutanoate <=> (S)-2-Aceto-2-hydroxybutanoate + CO2 (R08648, EC 2.2.1.6). Catalysed by acetolactate synthase I/II/III large subunit: HAALTHF_16870n, HAALTHF_17900n, HAALTHF_17910n; acetolactate synthase I/III small subunit: ilvH.
(7) (S)-2-Aceto-2-hydroxybutanoate <=> (R)-3-Hydroxy-3-methyl-2-oxopentanoate (R05069, EC 1.1.1.86). Catalysed by ketol-acid reductoisomerase: HAALTHF_17950n.
(8) (R)-3-Hydroxy-3-methyl-2-oxopentanoate <=> (R)-2,3-Dihydroxy-3-methylpentanoate. (R)-2,3-Dihydroxy-3-methylpentanoate + NADP+ <=> (R)-3-Hydroxy-3-methyl-2-oxopentanoate + NADPH + H+ (R05068, EC 1.1.1.86). Catalysed by ketol-acid reductoisomerase: HAALTHF_17950n.
(9) (R)-2,3-Dihydroxy-3-methylpentanoate <=> (S)-3-Methyl-2-oxopentanoic acid. (R)-2,3-Dihydroxy-3-methylpentanoate <=> (S)-3-Methyl-2-oxopentanoic acid + H2O (R05070, EC 4.2.1.9). Catalysed by dihydroxy-acid dehydratase: HAALTHF_26470n, HAALTHF_28700n.
(10) (S)-3-Methyl-2-oxopentanoic acid <=> L-Isoleucine. L-Isoleucine + 2-Oxoglutarate <=> (S)-3-Methyl-2-oxopentanoic acid + L-Glutamate (R02199, EC 2.6.1.42). Catalysed by branched-chain amino acid aminotransferase: HAALTHF_00900n.

[Reaction sequence 2]
(1) L-Glutamate <=> L-Glutamyl-tRNA(Glu). tRNA(Glu) + L-Glutamate + ATP <=> L-Glutamyl-tRNA(Glu) + Diphosphate + AMP (R05578, EC 6.1.1.17). Catalysed by glutamyl-tRNA synthetase: HAALTHF_48080n, HAALTHF_48090n.
(2) L-Glutamyl-tRNA(Glu) <=> (S)-4-Amino-5-oxopentanoate. L-Glutamyl-tRNA(Glu) + NADPH + H+ <=> (S)-4-Amino-5-oxopentanoate + tRNA(Glu) + NADP+ (R04109, EC 1.2.1.70). Catalysed by glutamyl-tRNA reductase: HAALTHF_46340n, HAALTHF_46350n.
(3) (S)-4-Amino-5-oxopentanoate <=> 5-Aminolevulinate. 5-Aminolevulinate <=> (S)-4-Amino-5-oxopentanoate (R02272, EC 5.4.3.8). Catalysed by glutamate-1-semialdehyde 2,1-aminomutase: HAALTHF_09490n.
(4) 5-Aminolevulinate <=> Porphobilinogen. 2 5-Aminolevulinate <=> Porphobilinogen + 2 H2O (R00036, EC 4.2.1.24). Catalysed by porphobilinogen synthase: hemB (HAALTHF_19230n).
(5) Porphobilinogen <=> Hydroxymethylbilane. 4 Porphobilinogen + H2O <=> Hydroxymethylbilane + 4 Ammonia (R00084, EC 2.5.1.61). Catalysed by hydroxymethylbilane synthase: HAALTHF_11290n, HAALTHF_11300n.
(6) Hydroxymethylbilane <=> Uroporphyrinogen III. Hydroxymethylbilane <=> Uroporphyrinogen III + H2O (R03165, EC 4.2.1.75). Catalysed by uroporphyrinogen-III synthase: hemD (HAALTHF_11280n).
(7) Uroporphyrinogen III <=> Coproporphyrinogen III. Uroporphyrinogen III <=> Coproporphyrinogen III + 4 CO2 (R03197, EC 4.1.1.37). Catalysed by uroporphyrinogen decarboxylase: hemE (HAALTHF_12280n).
(8) Coproporphyrinogen III <=> Protoporphyrinogen IX. Coproporphyrinogen III + Oxygen <=> Protoporphyrinogen IX + 2 CO2 + 2 H2O (R03220, EC 1.3.3.3). Catalysed by coproporphyrinogen III oxidase: HAALTHF_00200n. Alternatively: Coproporphyrinogen III + 2 S-Adenosyl-L-methionine <=> Protoporphyrinogen IX + 2 CO2 + 2 L-Methionine + 2 5'-Deoxyadenosine (R06895, EC 1.3.98.3). Catalysed by oxygen-independent coproporphyrinogen III oxidase: hemN (HAALTHF_02640n), HAALTHF_20180n.
(9) Protoporphyrinogen IX => Protoporphyrin. Protoporphyrinogen IX + 3 Acceptor <=> Protoporphyrin + 3 Reduced acceptor (R12605, EC 1.3.99.-). Catalysed by protoporphyrinogen IX oxidase: HAALTHF_09520n, HAALTHF_43530n.
(10) Protoporphyrin <=> Heme. Protoporphyrin + Fe2+ <=> Heme + 2 H+ (R00310, EC 4.98.1.1). Catalysed by protoporphyrin/coproporphyrin ferrochelatase: HAALTHF_27350n.

[Reaction sequence 3]
(1) GTP <=> 2,5-Diamino-6-(5-phospho-D-ribosylamino)pyrimidin-4(3H)-one. GTP + 4 H2O <=> Formate + 2,5-Diamino-6-(5-phospho-D-ribosylamino)pyrimidin-4(3H)-one + 2 Orthophosphate (R00425, EC 3.5.4.25). Catalysed by GTP cyclohydrolase II: ribA (HAALTHF_12290n), HAALTHF_28510n; 3,4-dihydroxy 2-butanone 4-phosphate synthase / GTP cyclohydrolase II: HAALTHF_28500n.
(2) 2,5-Diamino-6-(5-phospho-D-ribosylamino)pyrimidin-4(3H)-one <=> 5-Amino-6-(5'-phosphoribosylamino)uracil. 2,5-Diamino-6-(5-phospho-D-ribosylamino)pyrimidin-4(3H)-one + H2O <=> 5-Amino-6-(5'-phosphoribosylamino)uracil + Ammonia (R03459, EC 3.5.4.26). Catalysed by diaminohydroxyphosphoribosylaminopyrimidine deaminase / 5-amino-6-(5-phosphoribosylamino)uracil reductase: HAALTHF_28480n, HAALTHF_28490n.
(3) 5-Amino-6-(5'-phosphoribosylamino)uracil <=> 5-Amino-6-(5'-phospho-D-ribitylamino)uracil. 5-Amino-6-(5'-phospho-D-ribitylamino)uracil + NADP+ <=> 5-Amino-6-(5'-phosphoribosylamino)uracil + NADPH + H+ (R03458, EC 1.1.1.193). Catalysed by diaminohydroxyphosphoribosylaminopyrimidine deaminase / 5-amino-6-(5-phosphoribosylamino)uracil reductase: HAALTHF_28480n, HAALTHF_28490n.
(4) 5-Amino-6-(5'-phospho-D-ribitylamino)uracil <=> 5-Amino-6-(1-D-ribitylamino)uracil. 5-Amino-6-(5'-phospho-D-ribitylamino)uracil + H2O <=> 5-Amino-6-(1-D-ribitylamino)uracil + Orthophosphate (R07280, EC 3.1.3.104). Catalysed by FMN hydrolase / 5-amino-6-(5-phospho-D-ribitylamino)uracil phosphatase: HAALTHF_11430n.
(5) New starting compound: D-Ribulose 5-phosphate <=> L-3,4-Dihydroxybutan-2-one 4-phosphate. D-Ribulose 5-phosphate <=> L-3,4-Dihydroxybutan-2-one 4-phosphate + Formate (R07281, EC 4.1.99.12). Catalysed by 3,4-dihydroxy 2-butanone 4-phosphate synthase / GTP cyclohydrolase II: HAALTHF_28500n.
(6) 5-Amino-6-(1-D-ribitylamino)uracil + L-3,4-Dihydroxybutan-2-one 4-phosphate <=> 6,7-Dimethyl-8-(D-ribityl)lumazine. 5-Amino-6-(1-D-ribitylamino)uracil + L-3,4-Dihydroxybutan-2-one 4-phosphate <=> 6,7-Dimethyl-8-(D-ribityl)lumazine + 2 H2O + Orthophosphate (R04457, EC 2.5.1.78). Catalysed by 6,7-dimethyl-8-ribityllumazine synthase: HAALTHF_16220n, ribH1 (HAALTHF_28520n).
(7) 6,7-Dimethyl-8-(D-ribityl)lumazine <=> Riboflavin. 2 6,7-Dimethyl-8-(D-ribityl)lumazine <=> Riboflavin + 5-Amino-6-(1-D-ribitylamino)uracil (R00066, EC 2.5.1.9). Catalysed by riboflavin synthase: HAALTHF_34970n.
(8) Riboflavin <=> FMN. ATP + Riboflavin <=> ADP + FMN (R00549, EC 2.7.1.26). Catalysed by riboflavin kinase / FMN adenylyltransferase: HAALTHF_17470n.
(9) FMN <=> FAD. ATP + FMN <=> Diphosphate + FAD (R00161, EC 2.7.7.2). Catalysed by riboflavin kinase / FMN adenylyltransferase: HAALTHF_17470n.

[Reaction sequence 4 (genes listed for only part of it)]
(1) 5-Phospho-alpha-D-ribose 1-diphosphate <=> 1-(5-Phospho-D-ribosyl)-ATP. 1-(5-Phospho-D-ribosyl)-ATP + Diphosphate <=> ATP + 5-Phospho-alpha-D-ribose 1-diphosphate (R01071, EC 2.4.2.17). Catalysed by ATP phosphoribosyltransferase: hisG (HAALTHF_32090n); ATP phosphoribosyltransferase regulatory subunit: hisZ (HAALTHF_31060n).
(2) 1-(5-Phospho-D-ribosyl)-ATP <=> Phosphoribosyl-AMP. 1-(5-Phospho-D-ribosyl)-ATP + H2O <=> Phosphoribosyl-AMP + Diphosphate (R04035, EC 3.6.1.31). Catalysed by phosphoribosyl-ATP pyrophosphohydrolase: HAALTHF_19290n.
(3) Phosphoribosyl-AMP <=> 5-(5-Phospho-D-ribosylaminoformimino)-1-(5-phosphoribosyl)-imidazole-4-carboxamide. Phosphoribosyl-AMP + H2O <=> 5-(5-Phospho-D-ribosylaminoformimino)-1-(5-phosphoribosyl)-imidazole-4-carboxamide (R04037, EC 3.5.4.19). Catalysed by phosphoribosyl-AMP cyclohydrolase: hisI (HAALTHF_37750n).
(4) 5-(5-Phospho-D-ribosylaminoformimino)-1-(5-phosphoribosyl)-imidazole-4-carboxamide <=> N-(5'-Phospho-D-1'-ribulosylformimino)-5-amino-1-(5''-phospho-D-ribosyl)-4-imidazolecarboxamide (R04640, EC 5.3.1.16). Catalysed by phosphoribosylformimino-5-aminoimidazole carboxamide ribotide isomerase: hisA (HAALTHF_18090n).
(5) N-(5'-Phospho-D-1'-ribulosylformimino)-5-amino-1-(5''-phospho-D-ribosyl)-4-imidazolecarboxamide <=> D-erythro-1-(Imidazol-4-yl)glycerol 3-phosphate. N-(5'-Phospho-D-1'-ribulosylformimino)-5-amino-1-(5''-phospho-D-ribosyl)-4-imidazolecarboxamide + L-Glutamine <=> D-erythro-1-(Imidazol-4-yl)glycerol 3-phosphate + 1-(5'-Phosphoribosyl)-5-amino-4-imidazolecarboxamide + L-Glutamate (R04558, EC 4.3.2.10). Catalysed by imidazole glycerol-phosphate synthase subunit HisF: hisF1 (HAALTHF_18080n); imidazole glycerol-phosphate synthase subunit HisH: hisH (HAALTHF_18100n).
(6) D-erythro-1-(Imidazol-4-yl)glycerol 3-phosphate <=> 3-(Imidazol-4-yl)-2-oxopropyl phosphate. D-erythro-1-(Imidazol-4-yl)glycerol 3-phosphate <=> 3-(Imidazol-4-yl)-2-oxopropyl phosphate + H2O (R03457, EC 4.2.1.19). Catalysed by imidazoleglycerol-phosphate dehydratase: hisB (HAALTHF_18110n).
(7) 3-(Imidazol-4-yl)-2-oxopropyl phosphate <=> L-Histidinol phosphate. L-Histidinol phosphate + 2-Oxoglutarate <=> 3-(Imidazol-4-yl)-2-oxopropyl phosphate + L-Glutamate (R03243, EC 2.6.1.9). Catalysed by histidinol-phosphate aminotransferase: hisC (HAALTHF_17980n), HAALTHF_54840n.
(8) L-Histidinol phosphate <=> L-Histidinol. Reaction R03013. No gene is listed for this step.
(9) L-Histidinol <=> L-Histidinal. L-Histidinol + NAD+ <=> L-Histidinal + NADH + H+ (R03012, EC 1.1.1.23). Catalysed by histidinol dehydrogenase: HAALTHF_32110n.
(10) L-Histidinal <=> L-Histidine. L-Histidinal + H2O + NAD+ <=> L-Histidine + NADH + H+ (R01163, EC 1.1.1.23). Catalysed by histidinol dehydrogenase: HAALTHF_32110n.

[Reaction sequence 5]
(1) Phosphoenolpyruvate + D-Erythrose 4-phosphate <=> 2-Dehydro-3-deoxy-D-arabino-heptonate 7-phosphate. Phosphoenolpyruvate + D-Erythrose 4-phosphate + H2O <=> 2-Dehydro-3-deoxy-D-arabino-heptonate 7-phosphate + Orthophosphate (R01826, EC 2.5.1.54). Catalysed by 3-deoxy-7-phosphoheptulonate synthase: aroF-2 (HAALTHF_01100n), HAALTHF_33530n.
(2) 2-Dehydro-3-deoxy-D-arabino-heptonate 7-phosphate <=> 3-Dehydroquinate. 2-Dehydro-3-deoxy-D-arabino-heptonate 7-phosphate <=> 3-Dehydroquinate + Orthophosphate (R03083, EC 4.2.3.4). Catalysed by 3-dehydroquinate synthase: aroB (HAALTHF_54070n).
(3) 3-Dehydroquinate <=> 3-Dehydroshikimate. 3-Dehydroquinate <=> 3-Dehydroshikimate + H2O (R03084, EC 4.2.1.10). Catalysed by 3-dehydroquinate dehydratase II: aroQ (HAALTHF_11200n).
(4) 3-Dehydroshikimate <=> Shikimate. Shikimate + NADP+ <=> 3-Dehydroshikimate + NADPH + H+ (R02413, EC 1.1.1.25). Catalysed by shikimate dehydrogenase: HAALTHF_00160n, HAALTHF_00170n.
(5) Shikimate <=> Shikimate 3-phosphate. ATP + Shikimate <=> ADP + Shikimate 3-phosphate (R02412, EC 2.7.1.71). Catalysed by shikimate kinase: HAALTHF_54080n.
(6) Shikimate 3-phosphate <=> 5-O-(1-Carboxyvinyl)-3-phosphoshikimate. Phosphoenolpyruvate + Shikimate 3-phosphate <=> Orthophosphate + 5-O-(1-Carboxyvinyl)-3-phosphoshikimate (R03460, EC 2.5.1.19). Catalysed by cyclohexadieny/prephenate dehydrogenase / 3-phosphoshikimate 1-carboxyvinyltransferase: HAALTHF_39130n.
(7) 5-O-(1-Carboxyvinyl)-3-phosphoshikimate <=> Chorismate. 5-O-(1-Carboxyvinyl)-3-phosphoshikimate <=> Chorismate + Orthophosphate (R01714, EC 4.2.3.5). Catalysed by chorismate synthase: HAALTHF_46670n.

[Reaction sequence 6]
(1) Chorismate <=> Anthranilate. Chorismate + Ammonia <=> Anthranilate + Pyruvate + H2O (R00985, EC 4.1.3.27). Catalysed by anthranilate synthase component I: HAALTHF_33910n; anthranilate synthase component II: HAALTHF_33900n, HAALTHF_45730n. Alternatively: Chorismate + L-Glutamine <=> Anthranilate + Pyruvate + L-Glutamate (R00986, EC 4.1.3.27). Catalysed by anthranilate synthase component I: HAALTHF_33910n; anthranilate synthase component II: HAALTHF_33900n, HAALTHF_45730n.
(2) Anthranilate <=> N-(5-Phospho-D-ribosyl)anthranilate. N-(5-Phospho-D-ribosyl)anthranilate + Diphosphate <=> Anthranilate + 5-Phospho-alpha-D-ribose 1-diphosphate (R01073, EC 2.4.2.18). Catalysed by anthranilate phosphoribosyltransferase: trpD (HAALTHF_45720n).
(3) N-(5-Phospho-D-ribosyl)anthranilate <=> 1-(2-Carboxyphenylamino)-1-deoxy-D-ribulose 5-phosphate (R03509, EC 5.3.1.24). Catalysed by phosphoribosylanthranilate isomerase: HAALTHF_34440n, HAALTHF_34450n.
(4) 1-(2-Carboxyphenylamino)-1-deoxy-D-ribulose 5-phosphate <=> Indoleglycerol phosphate. 1-(2-Carboxyphenylamino)-1-deoxy-D-ribulose 5-phosphate <=> Indoleglycerol phosphate + CO2 + H2O (R03508, EC 4.1.1.48). Catalysed by indole-3-glycerol phosphate synthase: HAALTHF_45700n.
(5) Indoleglycerol phosphate <=> L-Tryptophan. L-Serine + Indoleglycerol phosphate <=> L-Tryptophan + D-Glyceraldehyde 3-phosphate + H2O (R02722, EC 4.2.1.20). Catalysed by tryptophan synthase alpha chain: HAALTHF_26000n, HAALTHF_34480n, HAALTHF_34490n; tryptophan synthase beta chain: trpB (HAALTHF_25990n), HAALTHF_34460n, HAALTHF_34470n.

[Reaction sequence 7]
(1) Acetyl-CoA + Oxaloacetate <=> Citrate. Citrate + CoA <=> Acetyl-CoA + H2O + Oxaloacetate (R00351, EC 2.3.3.1, 2.3.3.5). Catalysed by citrate synthase: HAALTHF_48060n; 2-methylcitrate synthase: HAALTHF_45290n.
(2) Citrate <=> cis-Aconitate. Citrate <=> cis-Aconitate + H2O (R01325, EC 4.2.1.3). Catalysed by aconitate hydratase: HAALTHF_17700n, HAALTHF_17710n; aconitate hydratase 2 / 2-methylisocitrate dehydratase: HAALTHF_35330n.
(3) cis-Aconitate <=> Isocitrate. Isocitrate <=> cis-Aconitate + H2O (R01900, EC 4.2.1.3). Catalysed by aconitate hydratase: HAALTHF_17700n, HAALTHF_17710n; aconitate hydratase 2 / 2-methylisocitrate dehydratase: HAALTHF_35330n.
(4) Isocitrate <=> Glyoxylate. Isocitrate <=> Succinate + Glyoxylate (R00479, EC 4.1.3.1). Catalysed by isocitrate/methylisocitrate lyase: HAALTHF_47540n.
(5) Acetyl-CoA + Glyoxylate <=> (S)-Malate. (S)-Malate + CoA <=> Acetyl-CoA + H2O + Glyoxylate (R00472, EC 2.3.3.9). Catalysed by malate synthase: HAALTHF_11890n.
(6) (S)-Malate <=> Oxaloacetate. (S)-Malate + NAD+ <=> Oxaloacetate + NADH + H+ (R00342, EC 1.1.1.37). Catalysed by malate dehydrogenase: mdh (HAALTHF_28950n).

[Reaction sequence 8]
(1) 3-Methyl-2-oxobutanoic acid + Acetyl-CoA <=> alpha-Isopropylmalate. alpha-Isopropylmalate + CoA <=> Acetyl-CoA + 3-Methyl-2-oxobutanoic acid + H2O (R01213, EC 2.3.3.13). Catalysed by 2-isopropylmalate synthase: HAALTHF_22090n, HAALTHF_30580n, HAALTHF_30590n.
(2) alpha-Isopropylmalate <=> (2R,3S)-3-Isopropylmalate. alpha-Isopropylmalate <=> 2-Isopropylmaleate + H2O (R03968, EC 4.2.1.33). Catalysed by 3-isopropylmalate/(R)-2-methylmalate dehydratase large subunit: HAALTHF_34310n, HAALTHF_34320n; 3-isopropylmalate/(R)-2-methylmalate dehydratase small subunit: HAALTHF_34330n, HAALTHF_34340n. Then: (2R,3S)-3-Isopropylmalate <=> 2-Isopropylmaleate + H2O (R04001, EC 4.2.1.33). Catalysed by 3-isopropylmalate/(R)-2-methylmalate dehydratase large subunit: HAALTHF_34310n, HAALTHF_34320n; 3-isopropylmalate/(R)-2-methylmalate dehydratase small subunit: HAALTHF_34330n, HAALTHF_34340n.
(3) (2R,3S)-3-Isopropylmalate => 4-Methyl-2-oxopentanoate. (2R,3S)-3-Isopropylmalate + NAD+ <=> (2S)-2-Isopropyl-3-oxosuccinate + NADH + H+ (R04426, EC 1.1.1.85). Catalysed by 3-isopropylmalate dehydrogenase: HAALTHF_34360n, HAALTHF_34370n, HAALTHF_41990n. Then: 4-Methyl-2-oxopentanoate + CO2 <=> (2S)-2-Isopropyl-3-oxosuccinate (R01652). Non-enzymatic.

[Reaction sequence 9]
(1) D-Glucose 1-phosphate <=> dTDP-glucose. dTTP + D-Glucose 1-phosphate <=> Diphosphate + dTDP-glucose (R02328, EC 2.7.7.24). Catalysed by glucose-1-phosphate thymidylyltransferase: rffH (HAALTHF_28130n).
(2) dTDP-glucose <=> dTDP-4-oxo-6-deoxy-D-glucose. dTDP-glucose <=> dTDP-4-oxo-6-deoxy-D-glucose + H2O (R06513, EC 4.2.1.46). Catalysed by dTDP-glucose 4,6-dehydratase: HAALTHF_28060n, HAALTHF_28070n.
(3) dTDP-4-oxo-6-deoxy-D-glucose <=> dTDP-4-dehydro-beta-L-rhamnose (R06514, EC 5.1.3.13). Catalysed by dTDP-4-dehydrorhamnose 3,5-epimerase: HAALTHF_28140n.
(4) dTDP-4-dehydro-beta-L-rhamnose <=> dTDP-L-rhamnose. dTDP-L-rhamnose + NADP+ <=> dTDP-4-dehydro-beta-L-rhamnose + NADPH + H+ (R02777, EC 1.1.1.133). Catalysed by dTDP-4-dehydrorhamnose reductase: HAALTHF_28110n, HAALTHF_28120n.

[Reaction sequence 10]
(1) Chorismate <=> 4-Hydroxybenzoate. 4-Hydroxybenzoate + Pyruvate <=> Chorismate (R01302, EC 4.1.3.40). Catalysed by chorismate lyase: ubiC (HAALTHF_10960n).
(2) 4-Hydroxybenzoate + all-trans-Polyprenyl diphosphate <=> 4-Hydroxy-3-polyprenylbenzoate. all-trans-Polyprenyl diphosphate + 4-Hydroxybenzoate <=> 4-Hydroxy-3-polyprenylbenzoate + Diphosphate (R05000, EC 2.5.1.39). Catalysed by 4-hydroxybenzoate polyprenyltransferase: ubiA (HAALTHF_10970n).
(3) 4-Hydroxy-3-polyprenylbenzoate <=> 2-Polyprenylphenol. 2-Polyprenylphenol + CO2 <=> 4-Hydroxy-3-polyprenylbenzoate (R04985, EC 4.1.1.98). Catalysed by 4-hydroxy-3-polyprenylbenzoate decarboxylase: HAALTHF_01150n.
(4) 2-Polyprenylphenol <=> 2-Polyprenyl-6-hydroxyphenol. 2-Polyprenylphenol + NADPH + H+ + Oxygen <=> 2-Polyprenyl-6-hydroxyphenol + NADP+ + H2O (R08768, EC 1.14.13.240). Catalysed by 2-polyprenylphenol 6-hydroxylase: HAALTHF_08770n.
(5) 2-Polyprenyl-6-hydroxyphenol <=> 2-Polyprenyl-6-methoxyphenol. 2-Polyprenyl-6-hydroxyphenol + S-Adenosyl-L-methionine <=> 2-Polyprenyl-6-methoxyphenol + S-Adenosyl-L-homocysteine (R08769, EC 2.1.1.222). Catalysed by 2-polyprenyl-6-hydroxyphenyl methylase / 3-demethylubiquinone-9 3-methyltransferase: HAALTHF_38060n.
(6) 2-Polyprenyl-6-methoxyphenol <=> 2-Methoxy-6-all-trans-polyprenyl-1,4-benzoquinol. 2-Polyprenyl-6-methoxyphenol + Oxygen <=> 2-Methoxy-6-all-trans-polyprenyl-1,4-benzoquinol + H2O (R12658, EC 1.14.13.-). Catalysed by 2-octaprenyl-6-methoxyphenol hydroxylase: ubiH (HAALTHF_08790n).
(7) 2-Methoxy-6-all-trans-polyprenyl-1,4-benzoquinol <=> 5-Methoxy-2-methyl-3-(all-trans-polyprenyl)benzene-1,4-diol. S-Adenosyl-L-methionine + 2-Methoxy-6-all-trans-polyprenyl-1,4-benzoquinol <=> S-Adenosyl-L-homocysteine + 5-Methoxy-2-methyl-3-(all-trans-polyprenyl)benzene-1,4-diol (R09737, EC 2.1.1.201). Catalysed by demethylmenaquinone methyltransferase / 2-methoxy-6-polyprenyl-1,4-benzoquinol methylase: ubiE (HAALTHF_19330n).
(8) 5-Methoxy-2-methyl-3-(all-trans-polyprenyl)benzene-1,4-diol <=> 3-Demethylubiquinol. 5-Methoxy-2-methyl-3-(all-trans-polyprenyl)benzene-1,4-diol + Reduced acceptor + Oxygen <=> 3-Demethylubiquinol + Acceptor + H2O (R12067, EC 1.14.99.60). Catalysed by 3-demethoxyubiquinol 3-hydroxylase: HAALTHF_26530n.
(9) 3-Demethylubiquinol <=> Ubiquinol. S-Adenosyl-L-methionine + 3-Demethylubiquinol <=> S-Adenosyl-L-homocysteine + Ubiquinol (R12657, EC 2.1.1.64). Catalysed by 2-polyprenyl-6-hydroxyphenyl methylase / 3-demethylubiquinone-9 3-methyltransferase: HAALTHF_38060n.

[Reaction sequence 11]
(1) Chorismate <=> 4-Hydroxybenzoate. Reaction R01302 (ubiC), as in step 1 of reaction sequence 10.
(2) 4-Hydroxybenzoate + all-trans-Polyprenyl diphosphate <=> 4-Hydroxy-3-polyprenylbenzoate. Reaction R05000 (ubiA), as in step 2 of reaction sequence 10.
(3) 4-Hydroxy-3-polyprenylbenzoate <=> 2-Polyprenylphenol. Reaction R04985 (HAALTHF_01150n), as in step 3 of reaction sequence 10.
(4) 2-Polyprenylphenol <=> 2-Polyprenyl-6-hydroxyphenol. 2-Polyprenylphenol + Prephenate + Acceptor <=> 2-Polyprenyl-6-hydroxyphenol + Phenylpyruvate + CO2 + Reduced acceptor (R13439, EC 1.97.1.15). Catalysed by 2-(all-trans-polyprenyl)phenol 6-hydroxylase (prephenate) UbiU: HAALTHF_02650n; 2-(all-trans-polyprenyl)phenol 6-hydroxylase (prephenate) UbiV: HAALTHF_02660n.
(5) 2-Polyprenyl-6-hydroxyphenol <=> 2-Polyprenyl-6-methoxyphenol. Reaction R08769 (HAALTHF_38060n), as in step 5 of reaction sequence 10.
(6) 2-Polyprenyl-6-methoxyphenol <=> 2-Methoxy-6-all-trans-polyprenyl-1,4-benzoquinol. 2-Polyprenyl-6-methoxyphenol + Prephenate + Acceptor <=> 2-Methoxy-6-all-trans-polyprenyl-1,4-benzoquinol + Phenylpyruvate + CO2 + Reduced acceptor (R13440, EC 1.97.1.15). Catalysed by 2-(all-trans-polyprenyl)phenol 6-hydroxylase (prephenate) UbiU: HAALTHF_02650n; 2-(all-trans-polyprenyl)phenol 6-hydroxylase (prephenate) UbiV: HAALTHF_02660n.
(7) 2-Methoxy-6-all-trans-polyprenyl-1,4-benzoquinol <=> 5-Methoxy-2-methyl-3-(all-trans-polyprenyl)benzene-1,4-diol. Reaction R09737 (ubiE), as in step 7 of reaction sequence 10.
(8) 5-Methoxy-2-methyl-3-(all-trans-polyprenyl)benzene-1,4-diol <=> 3-Demethylubiquinol. 5-Methoxy-2-methyl-3-(all-trans-polyprenyl)benzene-1,4-diol + Prephenate + Acceptor <=> 3-Demethylubiquinol + Phenylpyruvate + CO2 + Reduced acceptor (R13441, EC 1.97.1.15). Catalysed by 2-(all-trans-polyprenyl)phenol 6-hydroxylase (prephenate) UbiU: HAALTHF_02650n; 2-(all-trans-polyprenyl)phenol 6-hydroxylase (prephenate) UbiV: HAALTHF_02660n.
(9) 3-Demethylubiquinol <=> Ubiquinol. Reaction R12657 (HAALTHF_38060n), as in step 9 of reaction sequence 10.

[Reaction sequence 12 (genes listed for only part of it)]
(1) L-Aspartate <=> 4-Phospho-L-aspartate. ATP + L-Aspartate <=> ADP + 4-Phospho-L-aspartate (R00480, EC 2.7.2.4). Catalysed by aspartate kinase: HAALTHF_52840n, HAALTHF_52850n.
(2) 4-Phospho-L-aspartate <=> L-Aspartate 4-semialdehyde. L-Aspartate 4-semialdehyde + Orthophosphate + NADP+ <=> 4-Phospho-L-aspartate + NADPH + H+ (R02291, EC 1.2.1.11). Catalysed by aspartate-semialdehyde dehydrogenase: HAALTHF_34400n.
(3) L-Aspartate 4-semialdehyde <=> (2S,4S)-4-Hydroxy-2,3,4,5-tetrahydrodipicolinate. L-Aspartate 4-semialdehyde + Pyruvate <=> (2S,4S)-4-Hydroxy-2,3,4,5-tetrahydrodipicolinate + H2O (R10147, EC 4.3.3.7). Catalysed by 4-hydroxy-tetrahydrodipicolinate synthase: HAALTHF_19740n.
(4) (2S,4S)-4-Hydroxy-2,3,4,5-tetrahydrodipicolinate <=> 2,3,4,5-Tetrahydrodipicolinate. 2,3,4,5-Tetrahydrodipicolinate + NAD+ + H2O <=> (2S,4S)-4-Hydroxy-2,3,4,5-tetrahydrodipicolinate + NADH + H+ (R04198, EC 1.17.1.8). Catalysed by 4-hydroxy-tetrahydrodipicolinate reductase: dapB (HAALTHF_04120n). Alternatively: 2,3,4,5-Tetrahydrodipicolinate + NADP+ + H2O <=> (2S,4S)-4-Hydroxy-2,3,4,5-tetrahydrodipicolinate + NADPH + H+ (R04199, EC 1.17.1.8). Catalysed by 4-hydroxy-tetrahydrodipicolinate reductase: dapB.
(5) 2,3,4,5-Tetrahydrodipicolinate <=> LL-2,6-Diaminoheptanedioate. Reaction R07613. No gene is listed for this step.
(6) LL-2,6-Diaminoheptanedioate <=> meso-2,6-Diaminoheptanedioate (R02735, EC 5.1.1.7). Catalysed by diaminopimelate epimerase: HAALTHF_11380n.
(7) meso-2,6-Diaminoheptanedioate <=> L-Lysine. meso-2,6-Diaminoheptanedioate <=> L-Lysine + CO2 (R00451, EC 4.1.1.20). Catalysed by diaminopimelate decarboxylase: lysA (HAALTHF_11370n).

[Reaction sequence 13 (genes listed for only part of it)]
(1) Chorismate <=> Isochorismate (R01717, EC 5.4.4.2). Catalysed by menaquinone-specific isochorismate synthase: HAALTHF_15370n.
(2) Isochorismate <=> 2-Succinyl-5-enolpyruvyl-6-hydroxy-3-cyclohexene-1-carboxylate. Isochorismate + 2-Oxoglutarate <=> 2-Succinyl-5-enolpyruvyl-6-hydroxy-3-cyclohexene-1-carboxylate + CO2 (R08165, EC 2.2.1.9). Catalysed by 2-succinyl-5-enolpyruvyl-6-hydroxy-3-cyclohexene-1-carboxylate synthase: HAALTHF_15380n.
(3) 2-Succinyl-5-enolpyruvyl-6-hydroxy-3-cyclohexene-1-carboxylate <=> (1R,6R)-6-Hydroxy-2-succinylcyclohexa-2,4-diene-1-carboxylate. 2-Succinyl-5-enolpyruvyl-6-hydroxy-3-cyclohexene-1-carboxylate <=> (1R,6R)-6-Hydroxy-2-succinylcyclohexa-2,4-diene-1-carboxylate + Pyruvate (R08166, EC 4.2.99.20). Catalysed by 2-succinyl-6-hydroxy-2,4-cyclohexadiene-1-carboxylate synthase: HAALTHF_15410n.
(4) (1R,6R)-6-Hydroxy-2-succinylcyclohexa-2,4-diene-1-carboxylate <=> 2-Succinylbenzoate. Reaction R04031. No gene is listed for this step.
(5) 2-Succinylbenzoate <=> 2-Succinylbenzoyl-CoA. ATP + 2-Succinylbenzoate + CoA <=> AMP + Diphosphate + 2-Succinylbenzoyl-CoA (R04030, EC 6.2.1.26). Catalysed by o-succinylbenzoate---CoA ligase: HAALTHF_15570n.
(6) 2-Succinylbenzoyl-CoA <=> 1,4-Dihydroxy-2-naphthoyl-CoA. 2-Succinylbenzoyl-CoA <=> 1,4-Dihydroxy-2-naphthoyl-CoA + H2O (R07263, EC 4.1.3.36). Catalysed by naphthoate synthase: HAALTHF_15520n.
(7) 1,4-Dihydroxy-2-naphthoyl-CoA <=> 1,4-Dihydroxy-2-naphthoate. Reaction R07262. No gene is listed for this step.

Name of this pathway: Biosynthesis of secondary metabolites - Vreelandella aquamarina Althf1
KEGG pathway haxi01110
Class: Pathway map
